Generated from BioCyc Pathway/Genome Database (bernardnguyen/RetSynth): L-histidine degradation VI
Organism: an organism or community that the file does not name
5 reactions.

- 4-imidazolone-5-propanoate + H2O -> formyl-L-isoglutamine in the CCO-CYTOSOL. rxn11596, no gene assigned.
- formyl-L-isoglutamine + H2O -> L-isoglutamine + formate in the CCO-CYTOSOL. RXN-7592, no gene assigned.
- 4-imidazolone-5-propanoate + oxygen + H2O -> hydantoin-5-propanoate + hydrogen peroxide in the CCO-CYTOSOL. 4-imidazolone-5-propanoate:oxygen oxidoreductase (EC 1.17.3.-), no gene assigned.
- 4-imidazolone-5-propanoate + oxygen + H2O + a reduced electron acceptor -> 4-oxoglutaramate + ammonium + formate + an oxidized electron acceptor in the CCO-CYTOSOL. rxn11487, no gene assigned.
- 4-oxoglutaramate + H2O -> 2-oxoglutarate + ammonium in the CCO-CYTOSOL. rxn00201, no gene assigned.